One subsystem of BiGGr 562_50637, a genome-scale metabolic model of Escherichia coli (genome 562.50637): 10 reactions and 9 genes.
The model file names no subsystems; reactions are grouped by the subsystem or pathway that their identifiers have in BiGG, VMH, KEGG or MetaCyc, so a group may be only a fragment of its pathway.

reaction | equation | compartment | EC | gene rule | PMID
phosphoribosylpyrophosphate synthetase | ATP(4-) + D-ribofuranose 5-phosphate(2-) ⇌ adenosine 5'-monophosphate(2-) + hydron + 5-O-phosphonato-alpha-D-ribofuranosyl diphosphate(5-) | cytosol | 2.7.6.1 | BPFPEAIK_03713 | -
ATP phosphoribosyltransferase | ATP(4-) + 5-O-phosphonato-alpha-D-ribofuranosyl diphosphate(5-) → diphosphate(3-) + 1-(5-phospho-beta-D-ribosyl)-ATP(6-) | cytosol | 2.4.2.17 | BPFPEAIK_04836 | -
phosphoribosyl-ATP pyrophosphatase | H2O + 1-(5-phospho-beta-D-ribosyl)-ATP(6-) → hydron + diphosphate(3-) + 1-(5-phosphonato-beta-D-ribosyl)-5'-AMP(4-) | cytosol | 3.6.1.31 | BPFPEAIK_04847 | -
phosphoribosyl-AMP cyclohydrolase | H2O + 1-(5-phosphonato-beta-D-ribosyl)-5'-AMP(4-) → 1-(5-phospho-beta-D-ribosyl)-5-[(5-phospho-beta-D-ribosylamino)methylideneamino]imidazole-4-carboxamide(4-) | cytosol | 3.5.4.19 | BPFPEAIK_04847 | -
1-(5-phosphoribosyl)-5-[(5-phosphoribosylamino)methylideneamino)imidazole-4-carboxamide isomerase | 1-(5-phospho-beta-D-ribosyl)-5-[(5-phospho-beta-D-ribosylamino)methylideneamino]imidazole-4-carboxamide(4-) ⇌ 5-[(5-phospho-1-deoxy-D-ribulos-1-ylimino)methylamino]-1-(5-phospho-beta-D-ribosyl)imidazole-4-carboxamide(4-) | cytosol | 5.3.1.16 | BPFPEAIK_04844 | -
Imidazole-glycerol-3-phosphate synthase | L-glutamine + 5-[(5-phospho-1-deoxy-D-ribulos-1-ylimino)methylamino]-1-(5-phospho-beta-D-ribosyl)imidazole-4-carboxamide(4-) → 5-amino-1-(5-phospho-D-ribosyl)imidazole-4-carboxamide(2-) + D-erythro-1-(imidazol-4-yl)glycerol 3-phosphate(2-) + L-glutamate(1-) + hydron | cytosol | 2.4.2.-, 4.1.3.-, 4.3.2. | BPFPEAIK_04843 and BPFPEAIK_04846 | -
imidazoleglycerol-phosphate dehydratase | D-erythro-1-(imidazol-4-yl)glycerol 3-phosphate(2-) → H2O + 3-(imidazol-4-yl)-2-oxopropyl phosphate(2-) | cytosol | 4.2.1.19 | BPFPEAIK_04841 | -
histidinol-phosphate transaminase | L-glutamate(1-) + 3-(imidazol-4-yl)-2-oxopropyl phosphate(2-) → 2-oxoglutarate(2-) + L-histidinol phosphate(1-) | cytosol | 2.6.1.9 | BPFPEAIK_04839 | -
histidinol-phosphatase | H2O + L-histidinol phosphate(1-) → L-histidinol(1+) + phosphate | cytosol | - | BPFPEAIK_04841 | -
histidinol dehydrogenase | H2O + L-histidinol(1+) + 2 NAD(1-) → 3 hydron + L-histidine zwitterion + 2 NADH(2-) | cytosol | 1.1.1.23 | BPFPEAIK_04837 | -

Genes: BPFPEAIK_04836, BPFPEAIK_04837, BPFPEAIK_04841, BPFPEAIK_03713, BPFPEAIK_04847, BPFPEAIK_04844, BPFPEAIK_04839, BPFPEAIK_04843, BPFPEAIK_04846

Subsystem: Histidine Metabolism